m9-EX_glyc_e:5.0-deletion_Ar2Context_Model (extrevaro/e-merlin): Citric Acid Cycle
Organism: Escherichia coli str. K-12 substr. MG1655
10 reactions and 16 genes.
The model file names no subsystems; reactions are grouped by the subsystem or pathway that their identifiers have in BiGG, VMH, KEGG or MetaCyc, so a group may be only a fragment of its pathway.

1. Fumarate reductase
   Fumarate + Menaquinol 8 → Menaquinone 8 + Succinate  (cytosol)
   Genes: frdD and frdC and frdB and frdA

2. Fumarate reductase, EC 1.3.99.1
   2-Demethylmenaquinol 8 + Fumarate → 2-Demethylmenaquinone 8 + Succinate  (cytosol)
   Genes: frdD and frdC and frdB and frdA

3. Fumarase, EC 4.2.1.2
   Fumarate + H2O ⇌ L-Malate  (cytosol)
   Genes: fumC or fumA or fumB

4. Malate dehydrogenase, EC 1.1.1.299, 1.1.1.37
   L-Malate + Nicotinamide adenine dinucleotide ⇌ H+ + Nicotinamide adenine dinucleotide - reduced + Oxaloacetate  (cytosol)
   Genes: mdh

5. Citrate synthase, EC 2.3.3.1, 2.3.3.16, 2.3.3.3
   Acetyl-CoA + H2O + Oxaloacetate → Citrate + Coenzyme A + H+  (cytosol)
   Genes: gltA

6. Aconitase (half-reaction A, Citrate hydro-lyase), EC 4.2.1.3
   Citrate ⇌ Cis-Aconitate + H2O  (cytosol)
   Genes: acnB or acnA

7. Aconitase (half-reaction B, Isocitrate hydro-lyase), EC 4.2.1.3
   Cis-Aconitate + H2O ⇌ Isocitrate  (cytosol)
   Genes: acnB or acnA

8. Isocitrate dehydrogenase (NADP), EC 1.1.1.42
   Isocitrate + Nicotinamide adenine dinucleotide phosphate ⇌ 2-Oxoglutarate + CO2 + Nicotinamide adenine dinucleotide phosphate - reduced  (cytosol)
   Genes: icd

9. Citrate lyase, EC 4.1.3.6
   Citrate → Acetate + Oxaloacetate  (cytosol)
   Genes: citX and citF and citE and citD

10. Malate oxidase, EC 1.1.5.4
   L-Malate + O2 ⇌ Hydrogen peroxide + Oxaloacetate  (cytosol)